Citric acid cycle in Staphylococcus aureus subsp aureus Mu50
Subsystem of AGORA2 Staphylococcus aureus subsp aureus Mu50, a genome-scale metabolic model of Staphylococcus aureus subsp aureus Mu50, version 2.01. It holds 21 reactions and 21 genes.

reaction | equation | compartment | EC | gene rule | PMID
aconitase (half-reaction A, Citrate hydro-lyase) | Citrate ⇌ cis-Aconitate + H2O | cytosol | 4.2.1.3 | unknown gene and SAV_RS07275 | -
aconitase (half-reaction B, Isocitrate hydro-lyase) | cis-Aconitate + H2O ⇌ Isocitrate | cytosol | 4.2.1.3 | unknown gene and SAV_RS07275 | -
isocitrate dehydrogenase NAD irreversible | Isocitrate + NAD+ → 2-Oxoglutarate + CO2 + NADH | cytosol | - | - | -
2-oxoglutarate synthase (rev) | CO2 + Reduced ferredoxin + Succinyl-CoA ⇌ 2-Oxoglutarate + CoA + Oxidized ferredoxin + H+ | cytosol | 1.2.7.3 | SAV_RS06940 or SAV_RS06945 | -
2-oxoglutarate dehydrogenase | 2-Oxoglutarate + H+ + Thiamine diphosphate → 3-Carboxy-1-hydroxypropyl-ThPP + CO2 | cytosol | 1.2.4.2 | 158878.14.1451_12.peg or 158878.14.1452_11.peg | -
3-Carboxy-1-hydroxypropyl-ThPP:lipoamide | 3-Carboxy-1-hydroxypropyl-ThPP + lipoamide ⇌ S-Succinyldihydrolipoamide + Thiamine diphosphate | cytosol | 1.2.4.2 | 158878.14.1451_12.peg or 158878.14.1452_11.peg | -
Isocitrate Dehydrogenase (NADP) | Isocitrate + NADP+ → 2-Oxoglutarate + CO2 + NADPH | cytosol | 1.1.1.42 | 158878.14.1748_7.peg | -
Oxaloacetate synthase, reversible | Citrate + CoA + H+ ⇌ Acetyl-CoA + H2O + Oxaloacetate | cytosol | 2.3.3.1, 2.3.3.3, 4.1.3.7 | 158878.14.1749.peg | -
Malate Dehydrogenase | L-malate + NAD+ ⇌ H+ + NADH + Oxaloacetate | cytosol | 1.1.1.299, 1.1.1.37 | 158878.14.244_38.peg | -
phosphoenolpyruvate carboxykinase | ATP + Oxaloacetate → ADP + CO2 + Phosphoenolpyruvate | cytosol | 4.1.1.49 | 158878.14.1847_20.peg | -
succinate dehyrdogenase | FADH2 + Ubiquinone-8 ⇌ FAD + Ubiquinol-8 | cytosol | 1.3.99.1 | (SAV_RS06185 and SAV_RS06190) or SAV_RS06180 | -
fumarate reductase | Fumarate + Ubiquinol-8 → Ubiquinone-8 + Succinate | cytosol | 1.3.99.1 | - | -
succinate dehydrogenase | FAD + Succinate ⇌ FADH2 + Fumarate | cytosol | 1.3.5.2 | SAV_RS06180 and SAV_RS06190 and SAV_RS06185 | -
Fumarase | Fumarate + H2O ⇌ L-malate | cytosol | 4.2.1.2 | 158878.14.1913_36.peg | -
(S)-Malate:FAD oxidoreductase, irreversible | FAD + L-malate → FADH2 + Oxaloacetate | cytosol | - | SAV_RS12885 or SAV_RS14215 | -
Malate dehydrogenase (ubiquinone 8 as acceptor) | L-malate + Ubiquinone-8 → Oxaloacetate + Ubiquinol-8 | cytosol | 1.1.5.4 | 158878.14.2448_40.peg | -
Malate dehydrogenase (menaquinone 8 as acceptor) | L-malate + Menaquinone 8 → Menaquinol 8 + Oxaloacetate | cytosol | 1.1.5.4 | 158878.14.2448_40.peg | -
succinate dehydrogenase (irreversible) | Ubiquinone-8 + Succinate → Fumarate + Ubiquinol-8 | cytosol | 1.3.5.2 | 158878.14.1175_32.peg or 158878.14.1176_27.peg or 158878.14.1177_28.peg | -
succinate dehydrogenase (irreversible) (menaquinone8) | Menaquinone 8 + Succinate → Fumarate + Menaquinol 8 | cytosol | - | 158878.14.1175_32.peg or 158878.14.1176_27.peg or 158878.14.1177_28.peg | -
succinyl-CoA synthetase (ADP-forming) | ATP + CoA + Succinate ⇌ ADP + phosphate + Succinyl-CoA | cytosol | 6.2.1.5 | 158878.14.1279_21.peg or 158878.14.1280_20.peg | -
succinyl-CoA:enzyme N6-(dihydrolipoyl)lysine S-succinyltransferase, irreversible | dihydrolipoamide + Succinyl-CoA → S-Succinyldihydrolipoamide + CoA | cytosol | - | 158878.14.1451_12.peg or 158878.14.1452_11.peg | -

Genes: 158878.14.1451_12.peg, 158878.14.1452_11.peg, SAV_RS07275, 158878.14.1913_36.peg, 158878.14.1748_7.peg, SAV_RS12885, SAV_RS14215, 158878.14.244_38.peg, 158878.14.2448_40.peg, 158878.14.1749.peg, SAV_RS06940, SAV_RS06945, 158878.14.1847_20.peg, SAV_RS06180, SAV_RS06190, SAV_RS06185, 158878.14.1175_32.peg, 158878.14.1176_27.peg, 158878.14.1177_28.peg, 158878.14.1279_21.peg, 158878.14.1280_20.peg